AGORA 1.03 Klebsiella sp. 1_1_55, a genome-scale metabolic model of Klebsiella sp. 1_1_55: subsystems with one or two reactions

Polycyclic aromatic hydrocarbon degradation
1. Salicylate hydroxylase (EC 1.14.13.1) (1H2NPTH)
   1-Hydroxy-2-naphthoate + 2 H+ + NADH + O2 ⇌ 1,2-Naphthalenediol + CO2 + H2O + NAD+  (cytosol)
   Genes: 469608.3.peg.1223
2. salicylate,NADH:oxygen oxidoreductase (1-hydroxylating, decarboxylating) (SALCACD)
   H+ + NADH + O2 + Salicylic acid, o-Hydroxybenzoic acid ⇌ Catechol + CO2 + H2O + NAD+  (cytosol)
   Genes: 469608.3.peg.1223

Aminobenzoate degradation
1. 4-Nitrophenyl phosphate phosphohydrolase (4NTPPH2)
   4-nitrophenyl phosphate(2-) + H2O → H+ + phosphate + 4-Hydroxynitrobenzene, p-Nitrophenol  (cytosol)
   Genes: 469608.3.peg.2375

Tropane, piperidine and pyridine alkaloid biosynthesis
1. 2-Aminoadipate 6-semialdehyde (AADSACYCL), EC 1.2.1.31, 1.4.1.18
   L-allysine → H2O + H+ + 1-piperideine-6-carboxylate  (cytosol)

Miscellaneous
1. Alcohol Dehydrogenase (Methanol) (ALCD1), EC 1.1.1.244
   methanol + NAD+ ⇌ formaldehyde + H+ + NADH  (cytosol)
2. Carboxylic Acid Dissociation (H2CO3D)
   CO2 + H2O ⇌ H+ + Bicarbonate  (cytosol)
   Genes: 469608.3.peg.3963 or 469608.3.peg.4336 or 469608.3.peg.688

Methane metabolism
1. aldehyde dehydrogenase (formaldehyde, NAD) (ALDD1), EC 1.2.1.46
   formaldehyde + H2O + NAD+ → Formate + 2 H+ + NADH  (cytosol)

Biosynthesis of siderophore group nonribosomal peptides
1. isochorismatase (ICHORT), EC 3.3.2.1
   H2O + Isochorismate → 2,3-Dihydro-2,3-dihydroxybenzoate + pyruvate  (cytosol)
   Genes: 469608.3.peg.2366 or 469608.3.peg.2677 or 469608.3.peg.4695
2. 2,3-dihydro-2,3-dihydroxybenzoate dehydrogenase (DHBD), EC 1.3.1.28
   2,3-Dihydro-2,3-dihydroxybenzoate + NAD+ ⇌ 2,3-Dihydroxybenzoate + H+ + NADH  (cytosol)
   Genes: 469608.3.peg.2678 and 469608.3.peg.2684

Cholesterol metabolism
1. Dimethylallyltranstransferase (DMATT), EC 2.5.1.1
   Dimethylallyl diphosphate + Isopentenyl diphosphate → Geranyl diphosphate + Diphosphate  (cytosol)
   Genes: 469608.3.peg.2423
2. Geranyltranstransferase (GRTT), EC 2.5.1.10
   Geranyl diphosphate + Isopentenyl diphosphate → Farnesyl diphosphate + Diphosphate  (cytosol)
   Genes: 469608.3.peg.2423

Nucleotide sugar metabolism
1. Glucose-1-Phosphate Thymidylyltransferase (G1PTT), EC 2.7.7.24
   dTTP + D-Glucose 1-phosphate + H+ → dTDP-glucose(2-) + Diphosphate  (cytosol)
   Genes: 469608.3.peg.5001
2. DTDPglucose 4, 6-Dehydratase (TDPGDH), EC 4.2.1.46
   dTDP-glucose(2-) → dTDP-4-dehydro-6-deoxy-alpha-D-glucose(2-) + H2O  (cytosol)
   Genes: 469608.3.peg.1691 or 469608.3.peg.5002

tRNA Charging
1. glutamyl-tRNA reductase (GLUTRR), EC 1.2.1.70
   L-Glutamyl-tRNA(Glu) + H+ + NADPH → L-Glutamate 1-semialdehyde + NADP+ + tRNA (Glu)  (cytosol)
   Genes: 469608.3.peg.447
2. Glutamyl-tRNA synthetase (GLUTRS), EC 6.1.1, 6.1.1.17, 6.1.1.24
   ATP + L-glutamate(1-) + tRNA (Glu) → AMP + L-Glutamyl-tRNA(Glu) + Diphosphate  (cytosol)
   Genes: 469608.3.peg.904

Squalene and cholesterol synthesis
1. Isopentenyl-Diphosphate D-Isomerase (IPDDI), EC 5.3.3.2
   Isopentenyl diphosphate ⇌ Dimethylallyl diphosphate  (cytosol)
   Genes: 469608.3.peg.3248

Lipoate metabolism
1. RE1944 (RE1944C), EC 2.7.7.63, 6.3.1.20
   ATP + Lipoate ⇌ lipoyl-AMP(1-) + Diphosphate  (cytosol)
   Genes: 469608.3.peg.186 or (469608.3.peg.4483 and 469608.3.peg.4484)

Selenoamino acid metabolism
1. Selenophosphate Synthase (SELNPS), EC 2.7.9.3
   ATP + H2O + Selenide → AMP + phosphate + Selenophosphate  (cytosol)
   Genes: 469608.3.peg.4595